Glycine and Serine Metabolism in Bifidobacterium choerinum LMG 10510
Subsystem of EMBL GEMs Bifidobacterium choerinum LMG 10510, a genome-scale metabolic model of Bifidobacterium choerinum LMG 10510. It holds 5 reactions and 7 genes.
The model file names no subsystems; reactions are grouped by the subsystem or pathway that their identifiers have in BiGG, VMH, KEGG or MetaCyc, so a group may be only a fragment of its pathway.

- 3-Phospho-D-glycerate + NAD+ → 3-Phosphohydroxypyruvate + H+ + NADH in the cytosol. Phosphoglycerate dehydrogenase (EC 1.1.1.95), encoded by WP_024540638.1 or WP_081707960.1.
- 3-Phosphohydroxypyruvate + L-Glutamate → 2-Oxoglutarate + O-Phospho-L-serine in the cytosol. Phosphoserine transaminase (EC 2.6.1.52), encoded by WP_024540911.1.
- H2O + O-Phospho-L-serine → Phosphate + L-Serine in the cytosol. Phosphoserine phosphatase (L-serine) (EC 3.1.3.3), encoded by WP_024540780.1 or WP_024541118.1.
- L-Serine → Ammonium + Pyruvate in the cytosol. L-serine deaminase (EC 4.3.1.19), encoded by WP_024540203.1 or WP_081930128.1.
- D-Serine → Ammonium + Pyruvate in the cytosol. D-serine deaminase (EC 4.3.1.18), encoded by WP_081930128.1.